A KEGG organism pathway
Organism: Halomonas sp. MS1 (Prokaryotes > Bacteria > other Gammaproteobacteria > Halomonas)
The steps and any description are KEGG's general ones. This genome's genes are matched to them by orthology.
Only part of this genome's gene assignments is listed here.

[Reactions]
- Malonyl-CoA + Acyl-carrier protein => Malonyl-[acyl-carrier protein]. Malonyl-CoA + Acyl-carrier protein <=> CoA + Malonyl-[acyl-carrier protein] (R01626, EC 2.3.1.39). Catalysed by [acyl-carrier-protein] S-malonyltransferase: fabD (NF683_19265).
- Apo-[acyl-carrier protein] => Acyl-carrier protein. CoA + Apo-[acyl-carrier protein] <=> Adenosine 3',5'-bisphosphate + Acyl-carrier protein (R01625, EC 2.7.8.7). Catalysed by holo-[acyl-carrier protein] synthase: acpS (NF683_19050).

This pathway is Mycolic acid biosynthesis - Halomonas sp. MS1.
KEGG pathway hams00074
Class: Metabolism > Lipid metabolism
